Gut microbiome atlas model msp_0839: Terpenoid backbone biosynthesis
Organism: [Clostridium] sp. CAG:964 (metagenomic species pangenome msp_0839)
16 reactions.
The model file names no subsystems; reactions are grouped by the subsystem or pathway that their identifiers have in BiGG, VMH, KEGG or MetaCyc, so a group may be only a fragment of its pathway.

1. (R)-Mevalonate:NAD+ oxidoreductase (CoA-acetylating), EC 1.1.1.88
   2 NAD + CoA + Mevalonic acid <-> 2 NADH + 2 H+ + HMG-CoA  (cytosol)

2. ATP:(R)-5-phosphomevalonate phosphotransferase, EC 2.7.4.2
   ATP + 5-phosphomevalonate <-> ADP + 5-diphosphomevalonate  (cytosol)

3. ATP:(R)-5-diphosphomevalonate carboxy-lyase (dehydrating), EC 4.1.1.33
   ATP + 5-diphosphomevalonate -> ADP + Phosphate + CO2 + Isopentenyldiphosphate  (cytosol)

4. Isopentenyl-diphosphate delta3-delta2-isomerase, EC 5.3.3.2
   Isopentenyldiphosphate <-> DMAPP  (cytosol)

5. Dimethylallyl-diphosphate:isopentenyl-diphosphate, EC 2.5.1.1, 2.5.1.10, 2.5.1.29
   Isopentenyldiphosphate + DMAPP -> PPi + Geranyldiphosphate  (cytosol)

6. Geranyl-diphosphate:isopentenyl-diphosphate geranyltrans-transferase, EC 2.5.1.1, 2.5.1.10, 2.5.1.29
   Isopentenyldiphosphate + Geranyldiphosphate -> PPi + Farnesyldiphosphate  (cytosol)

7. trans,trans-Farnesyl-diphosphate:isopentenyl-diphosphate, EC 2.5.1.29
   Isopentenyldiphosphate + Farnesyldiphosphate -> PPi + Geranylgeranyl diphosphate  (cytosol)

8. Hexaprenyl-pyrophosphate-synthase, EC 2.5.1.83
   3 Isopentenyldiphosphate + Farnesyldiphosphate -> 3 PPi + all-trans-Hexaprenyl diphosphate  (cytosol)

9. di-trans,poly-cis-Decaprenyl-diphosphate:isopentenyl-diphosphate, EC 2.5.1.31
   7 Isopentenyldiphosphate + trans,trans,cis-Geranylgeranyl diphosphate -> 7 PPi + Bactoprenyl diphosphate  (cytosol)

10. CTP: 2-C-Methyl-D-erythritol 4-phosphate cytidylyltransferase, EC 2.7.7.60
   CTP + 2-C-methyl-D-erythritol4-phosphate <-> PPi + 4--cytidine5-diphospho-2-C-methyl-D-erythritol  (cytosol)

11. ATP: 4-(Cytidine 5'-diphospho)-2-C-methyl-D-erythritol, EC 2.7.1.148
   ATP + 4--cytidine5-diphospho-2-C-methyl-D-erythritol <-> ADP + 2-phospho-4--cytidine5-diphospho-2-C-methyl-D-erythritol  (cytosol)

12. 2-Phospho-4-(cytidine 5'-diphospho)-2-C-methyl-D-erythritol, EC 4.6.1.12
   CMP + 2-C-methyl-D-erythritol2-4-cyclodiphosphate -> 2-phospho-4--cytidine5-diphospho-2-C-methyl-D-erythritol  (cytosol)

13. 1-Deoxy-D-xylulose-5-phosphate isomeroreductase, EC 1.1.1.267
   NADP + 2-C-methyl-D-erythritol4-phosphate <-> NADPH + H+ + 1-deoxy-D-xylulose5-phosphate  (cytosol)

14. (E)-4-hydroxy-3-methylbut-2-en-1-yl-diphosphate:oxidized ferredoxinoxidoreductase (hydrating), EC 1.17.7.1
   2-C-methyl-D-erythritol2-4-cyclodiphosphate + 2 Reducedferredoxin <-> H2O + 1-Hydroxy-2-methyl-2-butenyl 4-diphosphate + 2 Oxidizedferredoxin  (cytosol)

15. isopentenyl-diphosphate:NAD(P)+ oxidoreductase, EC 1.17.1.2
   NADPH + H+ + 1-Hydroxy-2-methyl-2-butenyl 4-diphosphate -> H2O + NADP + Isopentenyldiphosphate  (cytosol)

16. 1-hydroxy-2-methyl-2-(E)-butenyl 4-diphosphate reductase (dmpp), EC 1.17.1.2
   NADH + H+ + 1-Hydroxy-2-methyl-2-butenyl 4-diphosphate -> H2O + NAD + DMAPP  (cytosol)